Fatty acid biosynthesis in Pseudomonas putida KT2440
Subsystem of m9-EX_glc_e:7.44Context_Model (extrevaro/e-merlin), a genome-scale metabolic model of Pseudomonas putida KT2440. It holds 9 reactions and 7 genes.
The model file names no subsystems; reactions are grouped by the subsystem or pathway that their identifiers have in BiGG, VMH, KEGG or MetaCyc, so a group may be only a fragment of its pathway.

1. Esterified fatty acid cistrans isomerase  pe161 (PLCTI1)
   Phosphatidylethanolamine (dihexadec-9enoyl, n-C16:1) <=> Phosphatidylethanolamine dihexadec 9E enoyl n C161 trans  (periplasm)
   Genes: PP_2376

2. Esterified fatty acid cistrans isomerase  pe181 (PLCTI2)
   Phosphatidylethanolamine (dioctadec-11-enoyl, n-C18:1) <=> Phosphatidylethanolamine dioctadec 11E enoyl n C181 trans  (periplasm)
   Genes: PP_2376

3. Esterified fatty acid cistrans isomerase  pg161 (PLCTI3)
   Phosphatidylglycerol (dihexadec-9-enoyl, n-C16:1) <=> Phosphatidylglycerol dihexadec 9E enoyl n C161 trans  (periplasm)
   Genes: PP_2376

4. Esterified fatty acid cistrans isomerase  pg181 (PLCTI4)
   Phosphatidylglycerol (dioctadec-11-enoyl, n-C18:1) <=> Phosphatidylglycerol dioctadec 11E enoyl n C181 trans  (periplasm)
   Genes: PP_2376

5. Esterified fatty acid cistrans isomerase  clpn161 (PLCTI5)
   Cardiolipin (tetrahexadec-9-enoyl, n-C16:1) <=> Cardiolipin tetrahexadec 9E enoyl n C161 trans  (periplasm)
   Genes: PP_2376

6. Esterified fatty acid cistrans isomerase  clpn181 (PLCTI6)
   Cardiolipin (tetraoctadec-11-enoyl, n-C18:1) <=> Cardiolipin tetraoctadec 11E enoyl n C181 trans  (periplasm)
   Genes: PP_2376

7. Butyrate Coenzyme A Ligase (HMR_0180_copy2)
   ATP C10H12N5O13P3 + Coenzyme A + Decanoate (n-C10:0) => AMP C10H12N5O7P + Decanoyl-CoA (n-C10:0CoA) + Diphosphate  (cytosol)
   Genes: PP_0763 or PP_3553 or PP_4243 or PP_4549 or PP_4550

8. PE160 desaturase  pe C160  pe C161d9 (DESATPE160)
   2 H+ + 2 O2 + 2 Nicotinamide adenine dinucleotide phosphate - reduced + Phosphatidylethanolamine (dihexadecanoyl, n-C16:0) => 4 H2O + 2 Nicotinamide adenine dinucleotide phosphate + Phosphatidylethanolamine (dihexadec-9enoyl, n-C16:1)  (cytosol)
   Genes: PP_0217

9. PG160 desaturase  pg C160  pg C161d9 (DESATPG160)
   2 H+ + 2 O2 + 2 Nicotinamide adenine dinucleotide phosphate - reduced + Phosphatidylglycerol (dihexadecanoyl, n-C16:0) => 4 H2O + 2 Nicotinamide adenine dinucleotide phosphate + Phosphatidylglycerol (dihexadec-9-enoyl, n-C16:1)  (cytosol)
   Genes: PP_0217

Genes: PP_2376, PP_0763, PP_3553, PP_4243, PP_4549, PP_4550, PP_0217